photorespiration in an organism or community that the file does not name
Subsystem of BPE_RA8 (Devlin-Moyer/macaw), a genome-scale metabolic model of an organism or community that the file does not name. It holds 3 reactions and 5 genes.

1. 2-phosphoglycerate phosphatase;phosphoglycolate phosphatase;, EC 3.1.3.18
   2-phosphoglycolate + H2O => glycolate + phosphate  (system)
   Genes: BP0941 or BP3265

2. 5,10-methylenetetrahydrofolate:glycine hydroxymethyltransferase;serine hydroxymethyltransferase, EC 2.1.2.1
   L-serine + H4PteGlun <=> glycine + (-)CH2H4folate + H2O  (system)
   Genes: BP2952

3. glycine cleavage complex;glycine decarboxylase;gcv system
   glycine + NAD+ + H4PteGlun <=> ammonium + CO2 + (-)CH2H4folate + NADH  (system)
   Genes: BP0195 or BP0197